Glycerophospholipid metabolism in Pseudomonas aeruginosa PAO1
Subsystem of pair3_60-190REF (csiro/PLUM), a genome-scale metabolic model of Pseudomonas aeruginosa PAO1. It holds 3 reactions.
The model file names no subsystems; reactions are grouped by the subsystem or pathway that their identifiers have in BiGG, VMH, KEGG or MetaCyc, so a group may be only a fragment of its pathway.

- Phosphatidylcholine (homo sapiens) + H2O → R total 2 position + 1-Eicosadienoylglycerophosphocholine (Delta 11,14) + H+ in the cytosol. Formation of 1-Eicosadienoylglycerophosphocholine (Delta 11, 14) by Phospholipase A2, no gene assigned.
- Ceramide (homo sapiens) + Phosphatidylcholine (homo sapiens) → Diacylglycerol (homo sapiens) + Sm (D18:1/18:0), Sphingomyelin in the cytosol. Sphingomyelin Synthase, Formation of Sm (D18:1/18:0), no gene assigned.
- CDP-1,2-ditetradec-7-enoylglycerol + H2O → 1,2-ditetradec-7-enoyl-sn-glycerol 3-phosphate + CMP + 2 H+ in the cytosol. CDP-Diacylglycerol pyrophostatase (n-C14:1) (EC 3.6.1.26), no gene assigned.